B_producta (DriesClose/Validation-PaRMMoSaHN): NADH to fumarate electron transfer
Organism: an organism or community that the file does not name
6 reactions and 2 genes.

1. fumarate reductase (rxn08527_c0), EC 1.3.5.1
   Fumarate + Menaquinol 8 => Succinate + Menaquinone 8  (cytosol)
   Genes: OCPOBL_18900

2. fumarate reductase complex (i.e. FRD, involved in anaerobic respiration, repressed in aerobic respiration) (rxn09272_c0), EC 1.3.5.1
   Succinate + Ubiquinone-8 => Fumarate + Ubiquinol-8  (cytosol)
   Genes: OCPOBL_14035

3. fumarate reductase (rxn08528_c0), EC 1.3.5.1
   Fumarate + 2-Demethylmenaquinol 8 => Succinate + 2-Demethylmenaquinone 8  (cytosol)
   Genes: OCPOBL_18900

4. Succinic dehydrogenase (rxn09417_c0), EC 1.3.5.1
   Succinate + Ubiquinone-6 => Fumarate + Ubiquinol-6  (cytosol)
   Genes: OCPOBL_14035

5. succinate dehydrogenase (menaquinol 7:0 proton) (rxn13706_c0), EC 1.3.5.1
   Fumarate [cytosol] + mql7 [extracellular space] <=> Succinate [cytosol] + Menaquinone 7 [extracellular space]
   Genes: OCPOBL_18900

6. succinate dehydrogenase (methylmenaquinol 7: 0proton) (rxn13707_c0), EC 1.3.5.1
   Fumarate [cytosol] + methymenaquinol 7 [extracellular space] => Succinate [cytosol] + methylmenaquinone 7 [extracellular space]
   Genes: OCPOBL_18900

Genes: OCPOBL_18900, OCPOBL_14035